bin14.fa_assembly.RAST.mdl (vicru93/Community-scale-metabolic-modelling-in-AD): Glycolysis / Gluconeogenesis
Organism: an organism or community that the file does not name
14 reactions and 34 genes.
The model file names no subsystems; reactions are grouped by the subsystem or pathway that their identifiers have in BiGG, VMH, KEGG or MetaCyc, so a group may be only a fragment of its pathway.

1. D-Glyceraldehyde-3-phosphate:NAD+ oxidoreductase(phosphorylating) (rxn00781_c0), EC 1.2.1.12, 1.2.1.59
   NAD + Phosphate + Glyceraldehyde3-phosphate <-> NADH + H+ + 1,3-Bisphospho-D-glycerate  (cytosol)
   Genes: bin14.fa_assembly.RAST.CDS.793 and bin14.fa_assembly.RAST.CDS.793_mRNA
   Rhea 10303; KEGG R01061; MetaNetX MNXR100040

2. ATP:3-phospho-D-glycerate 1-phosphotransferase (rxn01100_c0), EC 2.7.2.3
   ATP + 3-Phosphoglycerate <-> ADP + 1,3-Bisphospho-D-glycerate  (cytosol)
   Genes: bin14.fa_assembly.RAST.CDS.1690 and bin14.fa_assembly.RAST.CDS.1690_mRNA
   Rhea 14804; KEGG R01512; MetaNetX MNXR141087, MNXR102538

3. (S)-Lactate:NAD+ oxidoreductase (rxn00499_c0), EC 1.1.1.27
   NAD + L-Lactate <-> NADH + Pyruvate + H+  (cytosol)
   Genes: bin14.fa_assembly.RAST.CDS.1178_mRNA and bin14.fa_assembly.RAST.CDS.1178
   Rhea 23447; KEGG R00703; MetaNetX MNXR101040

4. pyruvate:thiamin diphosphate acetaldehydetransferase (decarboxylating) (rxn00011_c0), EC 1.2.4.1, 2.2.1.6, 4.1.1.1
   Pyruvate + TPP + H+ -> CO2 + 2-Hydroxyethyl-ThPP  (cytosol)
   Genes: bin14.fa_assembly.RAST.CDS.379_mRNA and bin14.fa_assembly.RAST.CDS.379
   KEGG R00014; MetaNetX MNXR102428

5. pyruvate:ferredoxin 2-oxidoreductase (CoA-acetylating) (rxn13974_c0), EC 1.2.7.-, 1.2.7.1
   CoA + Pyruvate + 2 Oxidizedferredoxin -> CO2 + Acetyl-CoA + H+ + 2 Reducedferredoxin  (cytosol)
   Genes: (bin14.fa_assembly.RAST.CDS.294 and bin14.fa_assembly.RAST.CDS.103 and bin14.fa_assembly.RAST.CDS.1288) or (bin14.fa_assembly.RAST.CDS.104 and bin14.fa_assembly.RAST.CDS.1287) or (bin14.fa_assembly.RAST.CDS.1286 and bin14.fa_assembly.RAST.CDS.294 and bin14.fa_assembly.RAST.CDS.103)
   KEGG R01196; MetaNetX MNXR103066

6. Acetate:CoA ligase (ADP-forming) (rxn00172_c0), EC 6.2.1.13
   ADP + Phosphate + Acetyl-CoA -> ATP + CoA + Acetate  (cytosol)
   Genes: bin14.fa_assembly.RAST.CDS.980_mRNA and bin14.fa_assembly.RAST.CDS.980
   Rhea 15084; KEGG R00229; MetaNetX MNXR106436

7. Acetate:CoA ligase (AMP-forming) (rxn00175_c0), EC 6.2.1.1
   ATP + CoA + Acetate -> PPi + AMP + Acetyl-CoA + H+  (cytosol)
   Genes: bin14.fa_assembly.RAST.CDS.1116 and bin14.fa_assembly.RAST.CDS.1116_mRNA
   Rhea 23179; KEGG R00235; MetaNetX MNXR95413

8. glycogen synthase (ADPGlc) (rxn08615_c0), EC 2.4.1.21
   ADPglucose + glycogen(n-1) <-> ADP + Glycogen  (cytosol)
   Genes: bin14.fa_assembly.RAST.CDS.11_mRNA and bin14.fa_assembly.RAST.CDS.11
   MetaNetX MNXR135832

9. 2-Phospho-D-glycerate 2,3-phosphomutase (rxn01106_c0), EC 5.4.2.12, 5.4.2.1, 5.4.2.11
   2-Phospho-D-glycerate <-> 3-Phosphoglycerate  (cytosol)
   Genes: bin14.fa_assembly.RAST.CDS.1306 and bin14.fa_assembly.RAST.CDS.1306_mRNA
   Rhea 15904; KEGG R01518; MetaNetX MNXR102547, MNXR133115

10. Ethanol:NAD+ oxidoreductase (rxn00543_c0), EC 1.1.1.1, 1.1.1.71
   NAD + Ethanol <-> NADH + H+ + Acetaldehyde  (cytosol)
   Genes: bin14.fa_assembly.RAST.CDS.2139 and bin14.fa_assembly.RAST.CDS.2139_mRNA
   Rhea 25293; KEGG R00754; MetaNetX MNXR95725

11. 2-phospho-D-glycerate hydro-lyase (phosphoenolpyruvate-forming) (rxn00459_c0), EC 4.2.1.11
   2-Phospho-D-glycerate <-> H2O + Phosphoenolpyruvate  (cytosol)
   Genes: bin14.fa_assembly.RAST.CDS.1369_mRNA and bin14.fa_assembly.RAST.CDS.1369
   Rhea 10167; KEGG R00658; MetaNetX MNXR97932

12. ATP:pyruvate 2-O-phosphotransferase (rxn00148_c0), EC 2.7.1.40
   ADP + Phosphoenolpyruvate + H+ -> ATP + Pyruvate  (cytosol)
   Genes: bin14.fa_assembly.RAST.CDS.272 and bin14.fa_assembly.RAST.CDS.271 and bin14.fa_assembly.RAST.CDS.272_mRNA and bin14.fa_assembly.RAST.CDS.271_mRNA
   Rhea 18160; KEGG R00200; MetaNetX MNXR103371

13. D-glucose 1-epimerase (rxn01171_c0), EC 5.1.3.3
   D-Glucose <-> beta-D-Glucose  (cytosol)
   Genes: bin14.fa_assembly.RAST.CDS.705 and bin14.fa_assembly.RAST.CDS.1164 and bin14.fa_assembly.RAST.CDS.705_mRNA and bin14.fa_assembly.RAST.CDS.1164_mRNA
   KEGG R01602; MetaNetX MNXR107082, MNXR134274

14. D-glyceraldehyde-3-phosphate aldose-ketose-isomerase (rxn00747_c0), EC 5.3.1.1
   Glyceraldehyde3-phosphate -> Glycerone-phosphate  (cytosol)
   Rhea 18588; KEGG R01015; MetaNetX MNXR104918